Cardiolipin Biosynthesis CL(16:0/i-16:0/i-16:0/i-18:0) (SMP0208656)

Organism: Homo sapiens
Category: Metabolite Pathway / Metabolic

Summary
Cardiolipin (CL) is an important component of the inner mitochondrial membrane where it constitutes about 20% of the total lipid composition. It is essential for the optimal function of numerous enzymes that are involved in mitochondrial energy metabolism (Wikipedia). Cardiolipin biosynthesis occurs mainly in the mitochondria, but there also exists an alternative synthesis route for CDP-diacylglycerol that takes place in the endoplasmic reticulum. This second route may supplement this pathway. All membrane-localized enzymes are coloured dark green in the image. First, dihydroxyacetone phosphate (or glycerone phosphate) from glycolysis is used by the cytosolic enzyme glycerol-3-phosphate dehydrogenase [NAD(+)] to synthesize sn-glycerol 3-phosphate. Second, the mitochondrial outer membrane enzyme glycerol-3-phosphate acyltransferase esterifies an acyl-group to the sn-1 position of sn-glycerol 3-phosphate to form 1-acyl-sn-glycerol 3-phosphate (lysophosphatidic acid or LPA). Third, the enzyme 1-acyl-sn-glycerol-3-phosphate acyltransferase converts LPA into phosphatidic acid (PA or 1,2-diacyl-sn-glycerol 3-phosphate) by esterifying an acyl-group to the sn-2 position of the glycerol backbone. PA is then transferred to the inner mitochondrial membrane to continue cardiolipin synthesis. Fourth, magnesium-dependent phosphatidate cytidylyltransferase catalyzes the conversion of PA into CDP-diacylglycerol. Fifth, CDP-diacylglycerol--glycerol-3-phosphate 3-phosphatidyltransferase synthesizes phosphatidylglycerophosphate (PGP). Sixth, phosphatidylglycerophosphatase and protein-tyrosine phosphatase dephosphorylates PGP to form phosphatidylglycerol (PG). Last, cardiolipin synthase catalyzes the synthesis of cardiolipin by transferring a phosphatidyl group from a second CDP-diacylglycerol to PG. It requires a divalent metal cation cofactor.

Proteins
Glycerol-3-phosphate dehydrogenase [NAD(+)], cytoplasmic (GPD1, P21695); 1-Acyl-sn-glycerol-3-phosphate acyltransferase epsilon (AGPAT5, Q9NUQ2); Phosphatidate cytidylyltransferase 2 (CDS2, O95674); CDP-diacylglycerol--glycerol-3-phosphate 3-phosphatidyltransferase, mitochondrial (PGS1, Q32NB8); Phosphatidylglycerophosphatase and protein-tyrosine phosphatase 1 (PTPMT1, Q8WUK0); Cardiolipin synthase (CRLS1, Q9UJA2); Glycerol-3-phosphate acyltransferase

Genes in the diagram
GPAM

Metabolites
CDP-DG(i-16:0/i-18:0); Coenzyme A; Cytidine monophosphate; Cytidine triphosphate; Dihydroxyacetone phosphate; Glycerol 3-phosphate; Hydrogen Ion; Isohexadecanoyl-CoA; LysoPA(16:0/0:0); NAD; NADH; PG(16:0/16:0); Phosphate; Pyrophosphate; Water

Reactions among these elements
1. Dihydroxyacetone phosphate + NADH => Glycerol 3-phosphate + NAD; catalyst: Glycerol-3-phosphate dehydrogenase [NAD(+)], cytoplasmic (GPD1)

References
PMID 16678169, PMID 21173190, PMID 22409430, PMID 18238778, PMID 16460752, PMID 24549054, PMID 7772607, PMID 14702039, PMID 17974005